One subsystem of AGORA2 Escherichia coli KTE141, a genome-scale metabolic model of Escherichia coli KTE141, version 2.01: 30 reactions and 58 genes.

1. 2-dehydro-3-deoxy-D-pentonate aldolase
   2-Dehydro-3-deoxy-L-pentonate <-> glycolaldehyde + Pyruvate  (cytosol)
   Genes: WP_001116472.1 or WP_001198717.1

2. 2-Dehydro-3-deoxy-D-fuconate glycolaldehyde
   2-Dehydro-3-deoxy-D-fuconate <-> (R)-lactaldehyde + Pyruvate  (cytosol)
   Genes: WP_001198717.1 or WP_001116472.1

3. lacaldehyde reductase (R-propane-1,2-diol forming), EC 1.1.1.77
   H+ + (R)-lactaldehyde + NADH <-> (R)-propane-1,2-diol + NAD+  (cytosol)
   Genes: A1YS_RS06975 or WP_001350150.1

4. arabinose-5-phosphate isomerase, EC 5.3.1.13
   D-ribulose 5-phosphate(2-) <-> D-Arabinose 5-phosphate  (cytosol)
   Genes: (A1YS_RS04850 or A1YS_RS06790 or A1YS_RS06120) or A1YS_RS06640

5. ATP:D-arabinose 5-phosphotransferase
   D-Arabinose + ATP <-> ADP + D-Arabinose 5-phosphate + H+  (cytosol)
   Genes: A1YS_RS01565 or WP_001533757.1 or A1YS_RS02310

6. altronate hydrolase, EC 4.2.1.7
   D-Altronate -> 2-Dehydro-3-deoxy-D-gluconate + H2O  (cytosol)
   Genes: WP_001199372.1 or A1YS_RS05330

7. 2-dehydro-3-deoxygluconokinase, EC 2.7.1.178, 2.7.1.45
   2-Dehydro-3-deoxy-D-gluconate + ATP -> 2-Dehydro-3-deoxy-D-gluconate 6-phosphate + ADP + H+  (cytosol)
   Genes: A1YS_RS03200

8. 2-deoxy-D-gluconate 3-dehydrogenase
   2-Dehydro-3-deoxy-D-gluconate + NAD+ <-> 2,5-Diketo-3-deoxy-D-gluconate + H+ + NADH  (cytosol)
   Genes: WP_000602503.1 or A1YS_RS19575 or A1YS_RS06645

9. L-arabinose isomerase, EC 5.3.1.4
   L-arabinose <-> L-Ribulose  (cytosol)
   Genes: (WP_000151731.1 or A1YS_RS20505) or (A1YS_RS10245 or A1YS_RS12835 or WP_001170643.1)

10. 2-deoxy-D-gluconate 3-dehydrogenase
   2-Deoxy-D-gluconate + NAD+ <-> 3-Dehydro-2-deoxy-D-gluconate + H+ + NADH  (cytosol)
   Genes: A1YS_RS06645 or A1YS_RS19575 or WP_000602503.1

11. D ribose aldose ketose isomerase
   D-ribose <-> D-ribulose  (cytosol)
   Genes: A1YS_RS14280

12. L-Galactono-1,4-lactone:oxygen 3-oxidoreductase
   L-Galactono-1,4-lactone + O2 <-> L-ascorbate + Hydrogen peroxide + H+  (cytosol)
   Genes: WP_000853958.1

13. D-Gluconate:NAD+ 5-oxidoreductase
   D-gluconate + NAD+ <-> 5-Dehydro-D-gluconate + H+ + NADH  (cytosol)
   Genes: WP_000345753.1 or WP_000998695.1

14. D-Galactono-1,4-lactone hydroxyacylhydrolase
   gamma-D-Galactonolactone + H2O <-> D-Galactonate + H+  (cytosol)
   Genes: WP_000635528.1

15. ATP:D-galacturonate 1-phosphotransferase
   ATP + D-Galacturonate <-> ADP + D-Galacturonate 1-phosphate  (cytosol)
   Genes: WP_001295424.1

16. glucuronate isomerase (D-glucuronate), EC 5.3.1.12
   D-glucuronate <-> D-Fructuronate  (cytosol)
   Genes: (A1YS_RS05325 or WP_000187442.1) or WP_001533460.1

17. Mannonate oxidoreductase, EC 1.1.1.57
   D-Mannonate + NAD+ <-> D-Fructuronate + H+ + NADH  (cytosol)
   Genes: (A1YS_RS21215 or WP_001305177.1 or A1YS_RS05765 or WP_000208180.1) or WP_001305101.1

18. glucuronate isomerase (D-galacturonate), EC 5.3.1.12
   D-Galacturonate <-> D-Tagaturonate  (cytosol)
   Genes: (A1YS_RS05325 or WP_000187442.1) or WP_001533460.1

19. tagaturonate reductase, EC 1.1.1.58
   D-Altronate + NAD+ <-> H+ + NADH + D-Tagaturonate  (cytosol)
   Genes: WP_000854660.1 or A1YS_RS13380

20. 3-keto-L-gulonate 6-phosphate decarboxylase, EC 4.1.1.85
   3-keto-L-gulonate-6-phosphate + H+ -> CO2 + L-Xylulose 5-phosphate  (cytosol)
   Genes: A1YS_RS21705

21. L-ribulose-5-phosphate 3-epimerase, EC 5.1.3.22, 5.-.-.-
   L-Ribulose 5-phosphate <-> L-Xylulose 5-phosphate  (cytosol)
   Genes: 1182721.3.230_37.peg or 1182721.3.3988_38.peg

22. D-mannonate hydrolyase, EC 4.2.1.8
   D-Mannonate -> 2-Dehydro-3-deoxy-D-gluconate + H2O  (cytosol)
   Genes: A1YS_RS21220 or WP_000438591.1

23. ATP:D-ribulose-5-phosphate 1-phosphotransferase, EC 2.7.1.19
   ATP + D-ribulose 5-phosphate(2-) <-> ADP + H+ + D-Ribulose 1,5-bisphosphate  (cytosol)
   Genes: WP_001274684.1 or (A1YS_RS20870 or A1YS_RS22500)

24. L-ribulose-phosphate 4-epimerase, EC 5.1.3.4
   L-Ribulose 5-phosphate <-> D-xylulose 5-phosphate(2-)  (cytosol)
   Genes: WP_000893156.1 or A1YS_RS20510 or WP_000888695.1

25. Rhamnulokinase, EC 2.7.1.5
   ATP + L-xylulose <-> ADP + H+ + L-Xylulose 1-phosphate  (cytosol)
   Genes: A1YS_RS01205 or WP_000144110.1

26. UDP-glucose 4,6-hydro-lyase (UDP-4-dehydro-6-deoxy-D-glucose-forming)
   UDPglucose <-> H2O + UDP-4-dehydro-6-deoxy-D-glucose  (cytosol)
   Genes: WP_000438591.1 or A1YS_RS21220

27. UDPglucoseNAD+ oxidoreductase, EC 1.1.1.22
   H2O + 2 NAD+ + UDPglucose <-> 3 H+ + 2 NADH + UDP-D-glucuronate  (cytosol)
   Genes: A1YS_RS10335 or WP_000704798.1

28. xylose isomerase, EC 5.3.1.5
   aldehydo-D-xylose <-> D-xylulose  (cytosol)
   Genes: (WP_001149592.1 or A1YS_RS03005) or (WP_001532827.1 or A1YS_RS22660)

29. 3-Dehydro-L-gulonate:NAD+ 2-oxidoreductase, EC 1.1.1.130
   3-dehydro-L-gulonate + NADP+ <-> (4R,5S)-4,5,6-trihydroxy-2,3-dioxohexanoate + H+ + NADPH  (cytosol)
   Genes: A1YS_RS02955 or A1YS_RS02955

30. 2,3 dioxo-L-gulonate reductase, EC 1.1.1.-
   (4R,5S)-4,5,6-trihydroxy-2,3-dioxohexanoate + H+ + NADH -> 3-dehydro-L-gulonate + NAD+  (cytosol)
   Genes: A1YS_RS02955 or A1YS_RS02955

Genes: WP_001116472.1, WP_001198717.1, A1YS_RS02955, A1YS_RS04850, A1YS_RS06790, A1YS_RS06120, A1YS_RS06640, WP_001199372.1, A1YS_RS05330, A1YS_RS01565, WP_001533757.1, A1YS_RS02310, WP_000151731.1, A1YS_RS20505, A1YS_RS10245, A1YS_RS12835, WP_001170643.1, A1YS_RS03200, WP_000602503.1, A1YS_RS19575, A1YS_RS06645, A1YS_RS14280, WP_000853958.1, WP_000345753.1, WP_000998695.1, WP_000635528.1, WP_001295424.1, A1YS_RS05325, WP_000187442.1, WP_001533460.1, A1YS_RS21705, A1YS_RS06975, WP_001350150.1, A1YS_RS21215, WP_001305177.1, A1YS_RS05765, WP_000208180.1, WP_001305101.1, A1YS_RS21220, WP_000438591.1, WP_001274684.1, A1YS_RS20870, A1YS_RS22500, 1182721.3.230_37.peg, 1182721.3.3988_38.peg, WP_000893156.1, A1YS_RS20510, WP_000888695.1, A1YS_RS01205, WP_000144110.1, WP_000854660.1, A1YS_RS13380, A1YS_RS10335, WP_000704798.1, WP_001149592.1, A1YS_RS03005, WP_001532827.1, A1YS_RS22660

Subsystem: Pentose and glucuronate interconversions